(5Z)-dodecenoate biosynthesis I in an organism or community that the file does not name
Subsystem of SRR22360836_bin.2 (ParkinsonLab/Chicken_microbiome), a genome-scale metabolic model of an organism or community that the file does not name. It holds 45 reactions and 3 genes.

1. Dodecanoyl-[acyl-carrier protein]:malonyl-CoA C-acyltransferase(decarboxylating, oxoacyl- and enoyl-reducing) (rxn05324_c0), EC 1.3.1.9
   H+ + NADH + (2E)-Dodecenoyl-[acp] -> NAD + Dodecanoyl-ACP  (cytosol)
   Genes: k141_91278_674_1438
   KEGG R04724; MetaNetX MNXR109080

2. dodecanoyl-[acyl-carrier-protein]:malonyl-[acyl-carrier-protein] C-acyltransferase (decarboxylating) (rxn05345_c0), EC 2.3.1.179, 2.3.1.41
   H+ + Dodecanoyl-ACP + Malonyl-acyl-carrierprotein- -> CO2 + ACP + 3-oxotetradecanoyl-acp  (cytosol)
   Genes: k141_101477_509_1735 or k141_52603_2648_1719
   KEGG R04726; MetaNetX MNXR109082

3. (3R)-3-Hydroxybutanoyl-[acyl-carrier-protein] hydro-lyase (rxn05329_c0), EC 4.2.1.59, 4.2.1.58, 4.2.1.60, 4.2.1.61
   (R)-3-Hydroxybutanoyl-[acyl-carrier protein] -> H2O + But-2-enoyl-[acyl-carrier protein]  (cytosol)
   KEGG R04428; MetaNetX MNXR94886

4. Butyryl-[acyl-carrier protein]:malonyl-CoA C-acyltransferase(decarboxylating, oxoacyl- and enoyl-reducing) (rxn05322_c0), EC 1.3.1.9
   H+ + NADH + But-2-enoyl-[acyl-carrier protein] -> NAD + Butyryl-ACP  (cytosol)
   Genes: k141_91278_674_1438
   KEGG R04429; MetaNetX MNXR108883

5. butyryl-[acyl-carrier protein]:malonyl-[acyl-carrier-protein] C-acyltransferase (decarboxylating) (rxn05346_c0), EC 2.3.1.179, 2.3.1.41
   H+ + Butyryl-ACP + Malonyl-acyl-carrierprotein- -> CO2 + ACP + 3-Oxohexanoyl-[acp]  (cytosol)
   Genes: k141_101477_509_1735 or k141_52603_2648_1719
   KEGG R04952; MetaNetX MNXR109245

6. 3-hydroxyacyl-[acyl-carrier-protein] dehydratase (n-C4:0) (rxn07981_c0), EC 4.2.1.59, 4.2.1.58, 4.2.1.60, 4.2.1.61
   (R)-3-Hydroxyacyl-[acyl-carrier protein] <-> H2O + But-2-enoyl-[acyl-carrier protein]  (cytosol)

7. (3R)-3-Hydroxybutanoyl-[acyl-carrier-protein] hydro-lyase (rxn05330_c0), EC 4.2.1.59, 4.2.1.58, 4.2.1.60, 4.2.1.61
   D-3-Hydroxyhexanoyl-[acp] <-> H2O + (2E)-Hexenoyl-[acp]  (cytosol)
   KEGG R04954; MetaNetX MNXR94887

8. Hexanoyl-[acyl-carrier protein]:malonyl-CoA C-acyltransferase(decarboxylating, oxoacyl- and enoyl-reducing) (rxn05326_c0), EC 1.3.1.9
   H+ + NADH + (2E)-Hexenoyl-[acp] -> NAD + Hexanoyl-ACP  (cytosol)
   Genes: k141_91278_674_1438
   KEGG R04955; MetaNetX MNXR109246

9. hexanoyl-[acyl-carrier protein]:malonyl-[acyl-carrier-protein] C-acyltransferase (decarboxylating) (rxn05350_c0), EC 2.3.1.179, 2.3.1.41
   H+ + Hexanoyl-ACP + Malonyl-acyl-carrierprotein- -> CO2 + ACP + 3-oxooctanoyl-acp  (cytosol)
   Genes: k141_101477_509_1735 or k141_52603_2648_1719
   KEGG R04957; MetaNetX MNXR109248

10. (3R)-3-Hydroxypalmitoyl-[acyl-carrier-protein] hydro-lyase (rxn05332_c0), EC 4.2.1.59, 4.2.1.58, 4.2.1.60, 4.2.1.61
   R-3-hydroxypalmitoyl-acyl-carrierprotein- <-> H2O + (2E)-Hexadecenoyl-[acp]  (cytosol)
   KEGG R04544; MetaNetX MNXR94881

11. Hexadecanoyl-[acyl-carrier protein]:malonyl-CoA C-acyltransferase(decarboxylating, oxoacyl- and enoyl-reducing) (rxn05328_c0), EC 1.3.1.9
   H+ + NADH + (2E)-Hexadecenoyl-[acp] -> NAD + hexadecanoyl-acp  (cytosol)
   Genes: k141_91278_674_1438
   KEGG R04969; MetaNetX MNXR109258

12. trans hexadecenoyl-[acp] reductase (rxn08392_c0), EC 1.3.1.9
   H+ + NADH + (2E)-Hexadecenoyl-[acp] -> NAD + Palmitoyl-ACP  (cytosol)
   Genes: k141_91278_674_1438

13. 3-oxoacyl-[acyl-carrier-protein] synthase (n-C18:0) (rxn08001_c0), EC 2.3.1.179, 2.3.1.41
   H+ + Malonyl-acyl-carrierprotein- + Palmitoyl-ACP -> CO2 + ACP + 3-Oxooctadecanoyl-[acyl-carrier protein]  (cytosol)
   Genes: k141_101477_509_1735

14. (3R)-3-Hydroxybutanoyl-[acyl-carrier-protein] hydro-lyase (rxn05333_c0), EC 4.2.1.59, 4.2.1.58, 4.2.1.60, 4.2.1.61
   (R)-3-Hydroxydecanoyl-[acyl-carrier protein] <-> H2O + (2E)-Decenoyl-[acp]  (cytosol)
   KEGG R04535; MetaNetX MNXR94876

15. Decanoyl-[acyl-carrier protein]:malonyl-CoA C-acyltransferase(decarboxylating, oxoacyl- and enoyl-reducing) (rxn05327_c0), EC 1.3.1.9
   H+ + NADH + (2E)-Decenoyl-[acp] -> NAD + Decanoyl-ACP  (cytosol)
   Genes: k141_91278_674_1438
   KEGG R04961; MetaNetX MNXR109252

16. Decanoyl-[acyl-carrier protein]:malonyl-[acyl-carrier-protein] C-acyltransferase (decarboxylating) (rxn05348_c0), EC 2.3.1.179, 2.3.1.41
   H+ + Decanoyl-ACP + Malonyl-acyl-carrierprotein- -> CO2 + ACP + 3-oxododecanoyl-acp  (cytosol)
   Genes: k141_101477_509_1735 or k141_52603_2648_1719
   KEGG R04963; MetaNetX MNXR109254

17. (3R)-3-Hydroxybutanoyl-[acyl-carrier-protein] hydro-lyase (rxn05334_c0), EC 4.2.1.59, 4.2.1.58, 4.2.1.60, 4.2.1.61
   (R)-3-Hydroxyoctanoyl-[acyl-carrier protein] -> H2O + (2E)-Octenoyl-[acp]  (cytosol)
   KEGG R04537; MetaNetX MNXR94888

18. Octanoyl-[acyl-carrier protein]:malonyl-CoA C-acyltransferase(decarboxylating, oxoacyl- and enoyl-reducing) (rxn05325_c0), EC 1.3.1.9
   H+ + NADH + (2E)-Octenoyl-[acp] -> NAD + Octanoyl-ACP  (cytosol)
   Genes: k141_91278_674_1438
   KEGG R04958; MetaNetX MNXR109249

19. Octanoyl-[acyl-carrier protein]:malonyl-[acyl-carrier-protein] C-acyltransferase (decarboxylating) (rxn05343_c0), EC 2.3.1.179, 2.3.1.41
   H+ + Octanoyl-ACP + Malonyl-acyl-carrierprotein- -> CO2 + 3-oxodecanoyl-acp + ACP  (cytosol)
   Genes: k141_101477_509_1735 or k141_52603_2648_1719
   KEGG R04960; MetaNetX MNXR109251

20. (3R)-3-Hydroxypalmitoyl-[acyl-carrier-protein] hydro-lyase (rxn05335_c0), EC 4.2.1.59, 4.2.1.58, 4.2.1.60, 4.2.1.61
   HMA <-> H2O + (2E)-Tetradecenoyl-[acp]  (cytosol)
   KEGG R04568; MetaNetX MNXR94879

21. Tetradecanoyl-[acyl-carrier protein]:malonyl-CoA C-acyltransferase(decarboxylating, oxoacyl- and enoyl-reducing) (rxn05323_c0), EC 1.3.1.9
   H+ + NADH + (2E)-Tetradecenoyl-[acp] -> NAD + Myristoyl-ACP  (cytosol)
   Genes: k141_91278_674_1438
   KEGG R04966; MetaNetX MNXR109255

22. Tetradecanoyl-[acyl-carrier protein]:malonyl-[acyl-carrier-protein] C-acyltransferase (decarboxylating) (rxn05344_c0), EC 2.3.1.179, 2.3.1.41
   H+ + Myristoyl-ACP + Malonyl-acyl-carrierprotein- -> CO2 + ACP + 3-oxohexadecanoyl-acp  (cytosol)
   Genes: k141_101477_509_1735 or k141_52603_2648_1719
   KEGG R04968; MetaNetX MNXR109257

23. acyl-[acyl-carrier-protein]:NAD+ oxidoreductase (rxn05994_c0), EC 1.3.1.9
   H+ + NADH + trans-2,3-Dehydroacyl-[acyl-carrier protein] -> NAD + Acyl-[acyl-carrier protein]  (cytosol)
   Genes: k141_91278_674_1438
   KEGG R01403; MetaNetX MNXR106970

24. (3R)-3-Hydroxypalmitoyl-[acyl-carrier protein] hydro-lyase (rxn06698_c0), EC 4.2.1.59, 4.2.1.58, 4.2.1.60, 4.2.1.61
   R-3-hydroxypalmitoyl-acyl-carrierprotein- <-> H2O + 2-Hexadecenoyl-[acyl-carrier protein]  (cytosol)

25. rxn07579 (rxn07579_c0), EC 1.3.1.9
   H+ + NADH + (2E)-Octadecenoyl-[acp] -> NAD + Stearoyl-[acyl-carrier protein]  (cytosol)
   Genes: k141_91278_674_1438
   KEGG R07765; MetaNetX MNXR111353

26. 3-hydroxyacyl-[acyl-carrier-protein] dehydratase (n-C12:1) (rxn07976_c0), EC 4.2.1.59, 4.2.1.58, 4.2.1.60, 4.2.1.61
   (R)-3-hydroxy-cis-dodec-5-enoyl-[acyl-carrier protein] -> H2O + trans-3-cis-5-dodecenoyl-[acyl-carrier protein]  (cytosol)

27. enoyl-[acyl-carrier-protein] reductase (NADH) (n-C12:1) (rxn08386_c0), EC 1.3.1.9
   H+ + NADH + trans-3-cis-5-dodecenoyl-[acyl-carrier protein] <-> NAD + cis-dodec-5-enoyl-[acyl-carrier protein]  (cytosol)
   Genes: k141_91278_674_1438

28. 3-oxoacyl-[acyl-carrier-protein] synthase (n-C14:1) (rxn07998_c0), EC 2.3.1.179, 2.3.1.41
   H+ + Malonyl-acyl-carrierprotein- + cis-dodec-5-enoyl-[acyl-carrier protein] -> CO2 + ACP + 3-oxo-cis-myristol-7-eoyl-[acyl-carrier protein]  (cytosol)
   Genes: k141_101477_509_1735

29. 3-hydroxyacyl-[acyl-carrier-protein] dehydratase (n-C14:1) (rxn07977_c0), EC 4.2.1.59, 4.2.1.58, 4.2.1.60, 4.2.1.61
   (R)-3-hydroxy-cis-myristol-7-eoyl-[acyl-carrier protein] -> H2O + trans-3-cis-7-myristoleoyl-[acyl-carrier protein]  (cytosol)

30. enoyl-[acyl-carrier-protein] reductase (NADH) (n-C14:1) (rxn08390_c0), EC 1.3.1.9
   H+ + NADH + trans-3-cis-7-myristoleoyl-[acyl-carrier protein] <-> NAD + Tetradecenoyl-ACP  (cytosol)
   Genes: k141_91278_674_1438

31. 3-oxoacyl-[acyl-carrier-protein] synthase (n-C16:1) (rxn08000_c0), EC 2.3.1.179, 2.3.1.41
   H+ + Malonyl-acyl-carrierprotein- + Tetradecenoyl-ACP -> CO2 + ACP + 3-oxo-cis-palm-9-eoyl-[acyl-carrier protein]  (cytosol)
   Genes: k141_101477_509_1735

32. 3-hydroxyacyl-[acyl-carrier-protein] dehydratase (n-C16:1) (rxn07978_c0), EC 4.2.1.59, 4.2.1.58, 4.2.1.60, 4.2.1.61
   (R)-3-hydroxy-cis-palm-9-eoyl-[acyl-carrier protein] -> H2O + trans-3-cis-9-palmitoleoyl-[acyl-carrier protein]  (cytosol)

33. enoyl-[acyl-carrier-protein] reductase (NADH) (n-C16:1) (rxn08394_c0), EC 1.3.1.9
   H+ + NADH + trans-3-cis-9-palmitoleoyl-[acyl-carrier protein] <-> NAD + Hexadecenoyl-ACP  (cytosol)
   Genes: k141_91278_674_1438

34. 3-oxoacyl-[acyl-carrier-protein] synthase (n-C18:1) (rxn08002_c0), EC 2.3.1.179, 2.3.1.41
   H+ + Malonyl-acyl-carrierprotein- + Hexadecenoyl-ACP -> CO2 + ACP + 3-oxo-cis-vacc-11-enoyl-[acyl-carrier protein]  (cytosol)
   Genes: k141_101477_509_1735

35. 3-hydroxyacyl-[acyl-carrier-protein] dehydratase (n-C18:0) (rxn07979_c0), EC 4.2.1.59, 4.2.1.58, 4.2.1.60, 4.2.1.61
   R-3-Hydroxyoctadecanoyl-acyl-carrierprotein- -> H2O + trans-octadec-2-enoyl-[acyl-carrier protein]  (cytosol)
   KEGG R07764; MetaNetX MNXR94883

36. 3-hydroxyacyl-[acyl-carrier-protein] dehydratase (n-C18:1) (rxn07980_c0), EC 4.2.1.59, 4.2.1.58, 4.2.1.60, 4.2.1.61
   (R)-3-hydroxy-cis-vacc-11-enoyl-[acyl-carrier protein] -> H2O + trans-3-cis-11-vacceoyl-[acyl-carrier protein]  (cytosol)

37. enoyl-[acyl-carrier-protein] reductase (NADH) (n-C18:1) (rxn08398_c0), EC 1.3.1.9
   H+ + NADH + trans-3-cis-11-vacceoyl-[acyl-carrier protein] <-> NAD + Octadecenoyl-ACP  (cytosol)
   Genes: k141_91278_674_1438

38. 3-oxoacyl-[acyl-carrier-protein] synthase (n-C12:1) (rxn07997_c0), EC 2.3.1.179, 2.3.1.41
   H+ + Malonyl-acyl-carrierprotein- + cis-dec-3-enoyl-[acyl-carrier protein] -> CO2 + ACP + 3-oxo-cis-dodec-5-enoyl-[acyl-carrier protein]  (cytosol)
   Genes: k141_101477_509_1735

39. b-ketoacyl synthetase (Iso-C14:0) (rxn13667_c0), EC 2.3.1.179, 2.3.1.41
   12 H+ + 8 NADPH + 4 Malonyl-acyl-carrierprotein- + Iso-C6:0 ACP -> 4 H2O + 8 NADP + 4 CO2 + 4 ACP + Iso-C14:0 ACP  (cytosol)
   Genes: k141_101477_509_1735

40. b-ketoacyl synthetase (Iso-C15:0) (rxn13668_c0), EC 2.3.1.179, 2.3.1.41
   12 H+ + 8 NADPH + 4 Malonyl-acyl-carrierprotein- + Iso-C7:0 ACP -> 4 H2O + 8 NADP + 4 CO2 + 4 ACP + iso-C15:0 ACP  (cytosol)
   Genes: k141_101477_509_1735

41. b-ketoacyl synthetase (C15:0) (rxn13669_c0), EC 2.3.1.179, 2.3.1.41
   15 H+ + 10 NADPH + 5 Malonyl-acyl-carrierprotein- + Fatty Acid (n-C5:0 ACP) -> 5 H2O + 10 NADP + 5 CO2 + 5 ACP + pentadecanoyl-ACP (n-C15:0ACP)  (cytosol)
   Genes: k141_101477_509_1735

42. b-ketoacyl synthetase (Iso-C16:0) (rxn13671_c0), EC 2.3.1.179, 2.3.1.41
   15 H+ + 10 NADPH + 5 Malonyl-acyl-carrierprotein- + Iso-C6:0 ACP -> 5 H2O + 10 NADP + 5 CO2 + 5 ACP + Iso-C16:0 ACP  (cytosol)
   Genes: k141_101477_509_1735

43. b-ketoacyl synthetase (C17:0) (rxn13673_c0), EC 2.3.1.179, 2.3.1.41
   18 H+ + 12 NADPH + 6 Malonyl-acyl-carrierprotein- + Fatty Acid (n-C5:0 ACP) -> 6 H2O + 12 NADP + 6 CO2 + 6 ACP + heptadecanoyl-ACP (n-C17:0ACP)  (cytosol)
   Genes: k141_101477_509_1735

44. MALONYL-ACPDECARBOX-RXN (rxn27984_c0), EC 2.3.1.179, 2.3.1.41
   H+ + Malonyl-acyl-carrierprotein- -> CO2 + Acetyl-ACP  (cytosol)
   Genes: k141_101477_509_1735

45. Acyl-[acyl-carrier-protein]:malonyl-[acyl-carrier-protein] C-acyltransferase (decarboxylating) (rxn05347_c0), EC 2.3.1.179, 2.3.1.41
   H+ + Malonyl-acyl-carrierprotein- + Acetyl-ACP -> CO2 + ACP + Acetoacetyl-ACP  (cytosol)
   Genes: k141_101477_509_1735 or k141_52603_2648_1719
   KEGG R04355; MetaNetX MNXR100912

Genes: k141_91278_674_1438, k141_101477_509_1735, k141_52603_2648_1719